A KEGG organism pathway
Organism: Brucella suis bv. 1 (Prokaryotes > Bacteria > Alphaproteobacteria > Brucella)
Genes are placed on KEGG's reference pathway by orthology. The organism may not use every step.

Reaction sequence 1
(1) Acetyl-[acyl-carrier protein] + Malonyl-[acyl-carrier protein] => Acetoacetyl-[acp]. Acetyl-[acyl-carrier protein] + Malonyl-[acyl-carrier protein] <=> Acetoacetyl-[acp] + CO2 + Acyl-carrier protein (R04355, EC 2.3.1.179, 2.3.1.41). Catalysed by 3-oxoacyl-[acyl-carrier-protein] synthase I: fabB (BSS2_I2106); 3-oxoacyl-[acyl-carrier-protein] synthase II: fabF (BSS2_I0451), BSS2_I0835, BSS2_I0836.
(2) Acetoacetyl-[acp] <=> (3R)-3-Hydroxybutanoyl-[acyl-carrier protein]. (3R)-3-Hydroxybutanoyl-[acyl-carrier protein] + NADP+ <=> Acetoacetyl-[acp] + NADPH + H+ (R04533, EC 1.1.1.100). Catalysed by 3-oxoacyl-[acyl-carrier protein] reductase: fabG (BSS2_I0448), BSS2_II0029, fabG (BSS2_II0378), BSS2_II0739, fabG (BSS2_II0961).
(3) (3R)-3-Hydroxybutanoyl-[acyl-carrier protein] <=> But-2-enoyl-[acyl-carrier protein]. (3R)-3-Hydroxybutanoyl-[acyl-carrier protein] <=> But-2-enoyl-[acyl-carrier protein] + H2O (R04428, EC 4.2.1.59). Catalysed by 3-hydroxyacyl-[acyl-carrier protein] dehydratase / trans-2-decenoyl-[acyl-carrier protein] isomerase: fabA (BSS2_I2107); 3-hydroxyacyl-[acyl-carrier-protein] dehydratase: fabZ (BSS2_I1121).
(4) But-2-enoyl-[acyl-carrier protein] <=> Butyryl-[acp]. Butyryl-[acp] + NAD+ <=> But-2-enoyl-[acyl-carrier protein] + NADH + H+ (R04429, EC 1.3.1.9). Catalysed by enoyl-[acyl-carrier protein] reductase I: fabI-1 (BSS2_I0412), fabI-2 (BSS2_I2105). Alternatively: Butyryl-[acp] + NADP+ <=> But-2-enoyl-[acyl-carrier protein] + NADPH + H+ (R04430, EC 1.3.1.10). Catalysed by enoyl-[acyl-carrier protein] reductase I: fabI-1, fabI-2.
(5) Butyryl-[acp] + Malonyl-[acyl-carrier protein] => 3-Oxohexanoyl-[acp]. Butyryl-[acp] + Malonyl-[acyl-carrier protein] <=> 3-Oxohexanoyl-[acp] + CO2 + Acyl-carrier protein (R04952, EC 2.3.1.179, 2.3.1.41). Catalysed by 3-oxoacyl-[acyl-carrier-protein] synthase I: fabB; 3-oxoacyl-[acyl-carrier-protein] synthase II: fabF, BSS2_I0835, BSS2_I0836.
(6) 3-Oxohexanoyl-[acp] <=> (3R)-3-Hydroxyhexanoyl-[acyl-carrier protein]. (3R)-3-Hydroxyhexanoyl-[acyl-carrier protein] + NADP+ <=> 3-Oxohexanoyl-[acp] + NADPH + H+ (R04953, EC 1.1.1.100). Catalysed by 3-oxoacyl-[acyl-carrier protein] reductase: fabG, BSS2_II0029, BSS2_II0739.
(7) (3R)-3-Hydroxyhexanoyl-[acyl-carrier protein] <=> trans-Hex-2-enoyl-[acp]. (3R)-3-Hydroxyhexanoyl-[acyl-carrier protein] <=> trans-Hex-2-enoyl-[acp] + H2O (R04954, EC 4.2.1.59). Catalysed by 3-hydroxyacyl-[acyl-carrier protein] dehydratase / trans-2-decenoyl-[acyl-carrier protein] isomerase: fabA; 3-hydroxyacyl-[acyl-carrier-protein] dehydratase: fabZ.
(8) trans-Hex-2-enoyl-[acp] <=> Hexanoyl-[acp]. Hexanoyl-[acp] + NAD+ <=> trans-Hex-2-enoyl-[acp] + NADH + H+ (R04955, EC 1.3.1.9). Catalysed by enoyl-[acyl-carrier protein] reductase I: fabI-1, fabI-2. Alternatively: Hexanoyl-[acp] + NADP+ <=> trans-Hex-2-enoyl-[acp] + NADPH + H+ (R04956, EC 1.3.1.10). Catalysed by enoyl-[acyl-carrier protein] reductase I: fabI-1, fabI-2.
(9) Hexanoyl-[acp] + Malonyl-[acyl-carrier protein] => 3-Oxooctanoyl-[acp]. Hexanoyl-[acp] + Malonyl-[acyl-carrier protein] <=> 3-Oxooctanoyl-[acp] + CO2 + Acyl-carrier protein (R04957, EC 2.3.1.179, 2.3.1.41). Catalysed by 3-oxoacyl-[acyl-carrier-protein] synthase I: fabB; 3-oxoacyl-[acyl-carrier-protein] synthase II: fabF, BSS2_I0835, BSS2_I0836.
(10) 3-Oxooctanoyl-[acp] <=> (3R)-3-Hydroxyoctanoyl-[acyl-carrier protein]. (3R)-3-Hydroxyoctanoyl-[acyl-carrier protein] + NADP+ <=> 3-Oxooctanoyl-[acp] + NADPH + H+ (R04536, EC 1.1.1.100). Catalysed by 3-oxoacyl-[acyl-carrier protein] reductase: fabG, BSS2_II0029, BSS2_II0739.
(11) (3R)-3-Hydroxyoctanoyl-[acyl-carrier protein] <=> trans-Oct-2-enoyl-[acp]. (3R)-3-Hydroxyoctanoyl-[acyl-carrier protein] <=> trans-Oct-2-enoyl-[acp] + H2O (R04537, EC 4.2.1.59). Catalysed by 3-hydroxyacyl-[acyl-carrier protein] dehydratase / trans-2-decenoyl-[acyl-carrier protein] isomerase: fabA; 3-hydroxyacyl-[acyl-carrier-protein] dehydratase: fabZ.
(12) trans-Oct-2-enoyl-[acp] <=> Octanoyl-[acp]. Octanoyl-[acp] + NAD+ <=> trans-Oct-2-enoyl-[acp] + NADH + H+ (R04958, EC 1.3.1.9). Catalysed by enoyl-[acyl-carrier protein] reductase I: fabI-1, fabI-2. Alternatively: Octanoyl-[acp] + NADP+ <=> trans-Oct-2-enoyl-[acp] + NADPH + H+ (R04959, EC 1.3.1.10). Catalysed by enoyl-[acyl-carrier protein] reductase I: fabI-1, fabI-2.
(13) Octanoyl-[acp] + Malonyl-[acyl-carrier protein] => 3-Oxodecanoyl-[acp]. Octanoyl-[acp] + Malonyl-[acyl-carrier protein] <=> 3-Oxodecanoyl-[acp] + CO2 + Acyl-carrier protein (R04960, EC 2.3.1.179, 2.3.1.41). Catalysed by 3-oxoacyl-[acyl-carrier-protein] synthase I: fabB; 3-oxoacyl-[acyl-carrier-protein] synthase II: fabF, BSS2_I0835, BSS2_I0836.
(14) 3-Oxodecanoyl-[acp] <=> (3R)-3-Hydroxydecanoyl-[acyl-carrier protein]. (3R)-3-Hydroxydecanoyl-[acyl-carrier protein] + NADP+ <=> 3-Oxodecanoyl-[acp] + NADPH (R04534, EC 1.1.1.100). Catalysed by 3-oxoacyl-[acyl-carrier protein] reductase: fabG, BSS2_II0029, BSS2_II0739.
(15) (3R)-3-Hydroxydecanoyl-[acyl-carrier protein] <=> trans-Dec-2-enoyl-[acp]. (3R)-3-Hydroxydecanoyl-[acyl-carrier protein] <=> trans-Dec-2-enoyl-[acp] + H2O (R04535, EC 4.2.1.59). Catalysed by 3-hydroxyacyl-[acyl-carrier protein] dehydratase / trans-2-decenoyl-[acyl-carrier protein] isomerase: fabA; 3-hydroxyacyl-[acyl-carrier-protein] dehydratase: fabZ.
(16) trans-Dec-2-enoyl-[acp] <=> Decanoyl-[acp]. Decanoyl-[acp] + NAD+ <=> trans-Dec-2-enoyl-[acp] + NADH + H+ (R04961, EC 1.3.1.9). Catalysed by enoyl-[acyl-carrier protein] reductase I: fabI-1, fabI-2. Alternatively: Decanoyl-[acp] + NADP+ <=> trans-Dec-2-enoyl-[acp] + NADPH + H+ (R04962, EC 1.3.1.10). Catalysed by enoyl-[acyl-carrier protein] reductase I: fabI-1, fabI-2.
(17) Decanoyl-[acp] + Malonyl-[acyl-carrier protein] => 3-Oxododecanoyl-[acp]. Decanoyl-[acp] + Malonyl-[acyl-carrier protein] <=> 3-Oxododecanoyl-[acp] + CO2 + Acyl-carrier protein (R04963, EC 2.3.1.179, 2.3.1.41). Catalysed by 3-oxoacyl-[acyl-carrier-protein] synthase I: fabB; 3-oxoacyl-[acyl-carrier-protein] synthase II: fabF, BSS2_I0835, BSS2_I0836.
(18) 3-Oxododecanoyl-[acp] <=> (3R)-3-Hydroxydodecanoyl-[acyl-carrier protein]. (3R)-3-Hydroxydodecanoyl-[acyl-carrier protein] + NADP+ <=> 3-Oxododecanoyl-[acp] + NADPH + H+ (R04964, EC 1.1.1.100). Catalysed by 3-oxoacyl-[acyl-carrier protein] reductase: fabG, BSS2_II0029, BSS2_II0739.
(19) (3R)-3-Hydroxydodecanoyl-[acyl-carrier protein] <=> trans-Dodec-2-enoyl-[acp]. (3R)-3-Hydroxydodecanoyl-[acyl-carrier protein] <=> trans-Dodec-2-enoyl-[acp] + H2O (R04965, EC 4.2.1.59). Catalysed by 3-hydroxyacyl-[acyl-carrier protein] dehydratase / trans-2-decenoyl-[acyl-carrier protein] isomerase: fabA; 3-hydroxyacyl-[acyl-carrier-protein] dehydratase: fabZ.
(20) trans-Dodec-2-enoyl-[acp] <=> Dodecanoyl-[acyl-carrier protein]. Dodecanoyl-[acyl-carrier protein] + NAD+ <=> trans-Dodec-2-enoyl-[acp] + NADH + H+ (R04724, EC 1.3.1.9). Catalysed by enoyl-[acyl-carrier protein] reductase I: fabI-1, fabI-2. Alternatively: Dodecanoyl-[acyl-carrier protein] + NADP+ <=> trans-Dodec-2-enoyl-[acp] + NADPH + H+ (R04725, EC 1.3.1.10). Catalysed by enoyl-[acyl-carrier protein] reductase I: fabI-1, fabI-2.
(21) Dodecanoyl-[acyl-carrier protein] + Malonyl-[acyl-carrier protein] => 3-Oxotetradecanoyl-[acp]. Dodecanoyl-[acyl-carrier protein] + Malonyl-[acyl-carrier protein] <=> 3-Oxotetradecanoyl-[acp] + CO2 + Acyl-carrier protein (R04726, EC 2.3.1.179, 2.3.1.41). Catalysed by 3-oxoacyl-[acyl-carrier-protein] synthase I: fabB; 3-oxoacyl-[acyl-carrier-protein] synthase II: fabF, BSS2_I0835, BSS2_I0836.
(22) 3-Oxotetradecanoyl-[acp] <=> (3R)-3-Hydroxytetradecanoyl-[acyl-carrier protein]. (3R)-3-Hydroxytetradecanoyl-[acyl-carrier protein] + NADP+ <=> 3-Oxotetradecanoyl-[acp] + NADPH + H+ (R04566, EC 1.1.1.100). Catalysed by 3-oxoacyl-[acyl-carrier protein] reductase: fabG, BSS2_II0029, BSS2_II0739.
(23) (3R)-3-Hydroxytetradecanoyl-[acyl-carrier protein] <=> trans-Tetradec-2-enoyl-[acp]. (3R)-3-Hydroxytetradecanoyl-[acyl-carrier protein] <=> trans-Tetradec-2-enoyl-[acp] + H2O (R04568, EC 4.2.1.59). Catalysed by 3-hydroxyacyl-[acyl-carrier protein] dehydratase / trans-2-decenoyl-[acyl-carrier protein] isomerase: fabA; 3-hydroxyacyl-[acyl-carrier-protein] dehydratase: fabZ.
(24) trans-Tetradec-2-enoyl-[acp] <=> Tetradecanoyl-[acp]. Tetradecanoyl-[acp] + NAD+ <=> trans-Tetradec-2-enoyl-[acp] + NADH + H+ (R04966, EC 1.3.1.9). Catalysed by enoyl-[acyl-carrier protein] reductase I: fabI-1, fabI-2. Alternatively: Tetradecanoyl-[acp] + NADP+ <=> trans-Tetradec-2-enoyl-[acp] + NADPH + H+ (R04967, EC 1.3.1.10). Catalysed by enoyl-[acyl-carrier protein] reductase I: fabI-1, fabI-2.
(25) Tetradecanoyl-[acp] + Malonyl-[acyl-carrier protein] => 3-Oxohexadecanoyl-[acp]. Tetradecanoyl-[acp] + Malonyl-[acyl-carrier protein] <=> 3-Oxohexadecanoyl-[acp] + CO2 + Acyl-carrier protein (R04968, EC 2.3.1.179, 2.3.1.41). Catalysed by 3-oxoacyl-[acyl-carrier-protein] synthase I: fabB; 3-oxoacyl-[acyl-carrier-protein] synthase II: fabF, BSS2_I0835, BSS2_I0836.
(26) 3-Oxohexadecanoyl-[acp] <=> (3R)-3-Hydroxypalmitoyl-[acyl-carrier protein]. (3R)-3-Hydroxypalmitoyl-[acyl-carrier protein] + NADP+ <=> 3-Oxohexadecanoyl-[acp] + NADPH + H+ (R04543, EC 1.1.1.100). Catalysed by 3-oxoacyl-[acyl-carrier protein] reductase: fabG, BSS2_II0029, BSS2_II0739.
(27) (3R)-3-Hydroxypalmitoyl-[acyl-carrier protein] <=> trans-Hexadec-2-enoyl-[acp]. (3R)-3-Hydroxypalmitoyl-[acyl-carrier protein] <=> trans-Hexadec-2-enoyl-[acp] + H2O (R04544, EC 4.2.1.59). Catalysed by 3-hydroxyacyl-[acyl-carrier protein] dehydratase / trans-2-decenoyl-[acyl-carrier protein] isomerase: fabA; 3-hydroxyacyl-[acyl-carrier-protein] dehydratase: fabZ.
(28) trans-Hexadec-2-enoyl-[acp] <=> Hexadecanoyl-[acp]. Hexadecanoyl-[acp] + NAD+ <=> trans-Hexadec-2-enoyl-[acp] + NADH + H+ (R04969, EC 1.3.1.9). Catalysed by enoyl-[acyl-carrier protein] reductase I: fabI-1, fabI-2. Alternatively: Hexadecanoyl-[acp] + NADP+ <=> trans-Hexadec-2-enoyl-[acp] + NADPH + H+ (R04970, EC 1.3.1.10). Catalysed by enoyl-[acyl-carrier protein] reductase I: fabI-1, fabI-2.

Reaction sequence 2 (genes listed for only part of it)
(1) Acetyl-CoA <=> Malonyl-CoA. ATP + Acetyl-CoA + HCO3- <=> ADP + Orthophosphate + Malonyl-CoA (R00742, EC 6.4.1.2). Catalysed by acetyl-CoA carboxylase, biotin carboxylase subunit: accC (BSS2_I0887); acetyl-CoA carboxylase carboxyl transferase subunit alpha: accA (BSS2_I1966); acetyl-CoA carboxylase carboxyl transferase subunit beta: accD (BSS2_I2041); acetyl-CoA carboxylase biotin carboxyl carrier protein: accB (BSS2_I0888).
(2) Malonyl-CoA => Malonyl-[acyl-carrier protein]. Malonyl-CoA + Acyl-carrier protein <=> CoA + Malonyl-[acyl-carrier protein] (R01626, EC 2.3.1.39). Catalysed by [acyl-carrier-protein] S-malonyltransferase: fabD (BSS2_I0447).
(3) From the substrate of step 1: Acetyl-CoA => Acetyl-[acyl-carrier protein]. Reaction R01624. No gene is listed for this step.
(4) Acetyl-[acyl-carrier protein] + Malonyl-[acyl-carrier protein] => Acetoacetyl-[acp]. Reaction R04355 (fabB, fabF, BSS2_I0835, BSS2_I0836), as in step 1 of reaction sequence 1.
* Alternative to steps 3-4: Acetyl-CoA + Malonyl-[acyl-carrier protein] => Acetoacetyl-[acp]. Acetyl-CoA + Malonyl-[acyl-carrier protein] <=> Acetoacetyl-[acp] + CoA + CO2 (R10707, EC 2.3.1.180). Catalysed by 3-oxoacyl-[acyl-carrier-protein] synthase III: fabH (BSS2_I0759), BSS2_II0464.

Further reactions
* Hexadecanoic acid => Palmitoyl-CoA. ATP + Hexadecanoic acid + CoA <=> AMP + Palmitoyl-CoA + Diphosphate (R01280, EC 6.2.1.3). Catalysed by long-chain-fatty-acid---CoA ligase: fadD (BSS2_I0285).
* Acyl-[acyl-carrier protein] + Malonyl-[acyl-carrier protein] => 3-Oxoacyl-[acyl-carrier protein]. Acyl-[acyl-carrier protein] + Malonyl-[acyl-carrier protein] <=> 3-Oxoacyl-[acyl-carrier protein] + CO2 + Acyl-carrier protein (R02768, EC 2.3.1.179, 2.3.1.41). Catalysed by 3-oxoacyl-[acyl-carrier-protein] synthase I: fabB; 3-oxoacyl-[acyl-carrier-protein] synthase II: fabF, BSS2_I0835, BSS2_I0836.
* 3-Oxoacyl-[acyl-carrier protein] <=> (3R)-3-Hydroxyacyl-[acyl-carrier protein]. (3R)-3-Hydroxyacyl-[acyl-carrier protein] + NADP+ <=> 3-Oxoacyl-[acyl-carrier protein] + NADPH + H+ (R02767, EC 1.1.1.100). Catalysed by 3-oxoacyl-[acyl-carrier protein] reductase: fabG, BSS2_II0029, BSS2_II0739.
* (3R)-3-Hydroxyacyl-[acyl-carrier protein] <=> trans-2,3-Dehydroacyl-[acyl-carrier protein]. (3R)-3-Hydroxyacyl-[acyl-carrier protein] <=> trans-2,3-Dehydroacyl-[acyl-carrier protein] + H2O (R10208, EC 4.2.1.59). Catalysed by 3-hydroxyacyl-[acyl-carrier protein] dehydratase / trans-2-decenoyl-[acyl-carrier protein] isomerase: fabA; 3-hydroxyacyl-[acyl-carrier-protein] dehydratase: fabZ.
* trans-2,3-Dehydroacyl-[acyl-carrier protein] <=> Acyl-[acyl-carrier protein]. Acyl-[acyl-carrier protein] + NAD+ <=> trans-2,3-Dehydroacyl-[acyl-carrier protein] + NADH + H+ (R01403, EC 1.3.1.9). Catalysed by enoyl-[acyl-carrier protein] reductase I: fabI-1, fabI-2.
* trans-2,3-Dehydroacyl-[acyl-carrier protein] <=> Acyl-[acyl-carrier protein]. Acyl-[acyl-carrier protein] + NADP+ <=> trans-2,3-Dehydroacyl-[acyl-carrier protein] + NADPH + H+ (R01404, EC 1.3.1.10). Catalysed by enoyl-[acyl-carrier protein] reductase I: fabI-1, fabI-2.
* Hexadecanoyl-[acp] + Malonyl-[acyl-carrier protein] => 3-Oxostearoyl-[acp]. Hexadecanoyl-[acp] + Malonyl-[acyl-carrier protein] <=> 3-Oxostearoyl-[acp] + Acyl-carrier protein + CO2 (R07762, EC 2.3.1.179, 2.3.1.41). Catalysed by 3-oxoacyl-[acyl-carrier-protein] synthase I: fabB; 3-oxoacyl-[acyl-carrier-protein] synthase II: fabF, BSS2_I0835, BSS2_I0836.
* 3-Oxostearoyl-[acp] <=> (3R)-3-Hydroxyoctadecanoyl-[acyl-carrier protein]. 3-Oxostearoyl-[acp] + NADPH + H+ <=> (3R)-3-Hydroxyoctadecanoyl-[acyl-carrier protein] + NADP+ (R07763, EC 1.1.1.100). Catalysed by 3-oxoacyl-[acyl-carrier protein] reductase: fabG, BSS2_II0029, BSS2_II0739.
* (3R)-3-Hydroxyoctadecanoyl-[acyl-carrier protein] <=> (2E)-Octadecenoyl-[acp]. (3R)-3-Hydroxyoctadecanoyl-[acyl-carrier protein] <=> (2E)-Octadecenoyl-[acp] + H2O (R07764, EC 2.3.1.-, 4.2.1.-). Catalysed by 3-hydroxyacyl-[acyl-carrier-protein] dehydratase: fabZ.
* (2E)-Octadecenoyl-[acp] <=> Octadecanoyl-[acyl-carrier protein]. (2E)-Octadecenoyl-[acp] + NADH + H+ <=> Octadecanoyl-[acyl-carrier protein] + NAD+ (R07765, EC 1.3.1.9). Catalysed by enoyl-[acyl-carrier protein] reductase I: fabI-1, fabI-2.
* trans-Dec-2-enoyl-[acp] <=> cis-Dec-3-enoyl-[acp] (R07639, EC 5.3.3.14). Catalysed by 3-hydroxyacyl-[acyl-carrier protein] dehydratase / trans-2-decenoyl-[acyl-carrier protein] isomerase: fabA.
* Long-chain fatty acid => Long-chain acyl-CoA. ATP + Long-chain fatty acid + CoA <=> AMP + Diphosphate + Long-chain acyl-CoA (R00390, EC 6.2.1.3). Catalysed by long-chain-fatty-acid---CoA ligase: fadD.

Other genes on the map
* acpP (BSS2_I0449): acyl carrier protein [K02078]

Compounds on the reference map, across all species
Acetyl-CoA; Malonyl-CoA; Palmitoyl-CoA; Acyl-[acyl-carrier protein]; Acyl-carrier protein; Hexadecanoic acid; Malonate; Long-chain fatty acid; 3-Oxoacyl-[acyl-carrier protein]; trans-2,3-Dehydroacyl-[acyl-carrier protein]; (9Z)-Octadecenoic acid; Oleoyl-[acyl-carrier protein]; Malonyl-[acyl-carrier protein]; (3R)-3-Hydroxyacyl-[acyl-carrier protein]; Octadecanoic acid; Decanoic acid; Dodecanoic acid; Long-chain acyl-CoA; Acetyl-[acyl-carrier protein]; Octadecanoyl-[acyl-carrier protein]; cis-Dec-3-enoyl-[acp]; But-2-enoyl-[acyl-carrier protein]; (3R)-3-Hydroxybutanoyl-[acyl-carrier protein]; (3R)-3-Hydroxydecanoyl-[acyl-carrier protein]; (3R)-3-Hydroxyoctanoyl-[acyl-carrier protein]; (3R)-3-Hydroxypalmitoyl-[acyl-carrier protein]; (3R)-3-Hydroxytetradecanoyl-[acyl-carrier protein]; Dodecanoyl-[acyl-carrier protein]; Acetoacetyl-[acp]; Butyryl-[acp]; 3-Oxohexanoyl-[acp]; (3R)-3-Hydroxyhexanoyl-[acyl-carrier protein]; trans-Hex-2-enoyl-[acp]; Hexanoyl-[acp]; 3-Oxooctanoyl-[acp]; trans-Oct-2-enoyl-[acp]; Octanoyl-[acp]; 3-Oxodecanoyl-[acp]; trans-Dec-2-enoyl-[acp]; Decanoyl-[acp]; 3-Oxododecanoyl-[acp]; (3R)-3-Hydroxydodecanoyl-[acyl-carrier protein]; trans-Dodec-2-enoyl-[acp]; 3-Oxotetradecanoyl-[acp]; trans-Tetradec-2-enoyl-[acp]; Tetradecanoyl-[acp]; 3-Oxohexadecanoyl-[acp]; trans-Hexadec-2-enoyl-[acp]; Hexadecanoyl-[acp]; Octanoic acid; Tetradecanoic acid; (9Z)-Hexadecenoic acid; 3-Oxostearoyl-[acp]; (3R)-3-Hydroxyoctadecanoyl-[acyl-carrier protein]; (2E)-Octadecenoyl-[acp]; Hexadecenoyl-[acyl-carrier protein]; Long-chain acyl-[acyl-carrier protein]; n-7 Unsaturated acyl-[acyl-carrier protein]

Name of this pathway: Fatty acid biosynthesis - Brucella suis bv. 1
KEGG pathway bsf00061
Class: Metabolism > Lipid metabolism

Modules complete in this genome
* beta-Oxidation, acyl-CoA synthesis (M00086)
* Fatty acid biosynthesis, initiation (M00082)
* Fatty acid biosynthesis, elongation (M00083)

Related pathways
* Citrate cycle (TCA cycle); Fatty acid degradation; beta-Alanine metabolism; Glycerolipid metabolism; Glycerophospholipid metabolism; Pyruvate metabolism; Lipoic acid metabolism
